Starch and sucrose metabolism in Caryophanales bacterium UBA1106
Subsystem of 1950234.0 (lanl/friendlyNets), a genome-scale metabolic model of Caryophanales bacterium UBA1106. It holds 10 reactions and 11 genes.
The model file names no subsystems; reactions are grouped by the subsystem or pathway that their identifiers have in BiGG, VMH, KEGG or MetaCyc, so a group may be only a fragment of its pathway.

1. ATP:alpha-D-glucose-1-phosphate adenylyltransferase, EC 2.7.7.27
   ATP + Glucose-1-phosphate → ADPglucose + PPi  (cytosol)
   Genes: MCI7212992.1

2. alpha,alpha-Trehalose-6-phosphate phosphoglucohydrolase, EC 3.2.1.122, 3.2.1.93
   Trehalose 6-phosphate + H2O ⇌ D-glucose-6-phosphate + D-Glucose  (cytosol)
   Genes: MCI7213813.1

3. Amylomaltase (maltotetraose), EC 2.4.1.25, 2.4.1.8, 3.2.1.20
   Maltose + Maltotetraose ⇌ D-Glucose + Maltopentaose  (cytosol)
   Genes: MCI7212845.1

4. Maltose:phosphate 1-beta-D-glucosyltransferase, EC 2.4.1.8
   Phosphate + Maltose ⇌ beta-D-Glucose 1-phosphate + D-Glucose  (cytosol)
   Genes: MCI7213887.1

5. Amylomaltase (maltopentaose), EC 2.4.1.25, 2.4.1.8, 3.2.1.20
   Maltose + Maltopentaose ⇌ Maltohexaose + D-Glucose  (cytosol)
   Genes: MCI7212845.1

6. Amylomaltase (maltotriose), EC 2.4.1.25, 2.4.1.8, 3.2.1.20
   Amylotriose + Maltose ⇌ D-Glucose + Maltotetraose  (cytosol)
   Genes: MCI7212845.1

7. Maltodextrin glucosidase (maltotriose), EC 2.4.1.8, 3.2.1.20
   H2O + Amylotriose ⇌ D-Glucose + Maltose  (cytosol)
   Genes: MCI7212727.1

8. alpha,alpha-Trehalose glucohydrolase, EC 3.2.1.28
   TRHL + H2O ⇌ 2 D-Glucose  (cytosol)
   Genes: MCI7212592.1

9. maltose glucohydrolase, EC 3.2.1.20
   H2O + Maltose → 2 D-Glucose  (cytosol)
   Genes: MCI7212727.1 or MCI7213644.1

10. cellobiose glucohydrolase, EC 3.2.1.21, 3.2.1.74
   CELB + H2O → 2 D-Glucose  (cytosol)
   Genes: MCI7212891.1 or MCI7212593.1 or MCI7213802.1 or MCI7212729.1